Riboflavin metabolism in Gardnerella vaginalis
Subsystem of 2702.422 (emmamglass/bacterialvaginosis_interactions), a genome-scale metabolic model of Gardnerella vaginalis. It holds 4 reactions and 3 genes.
The model file names no subsystems; reactions are grouped by the subsystem or pathway that their identifiers have in BiGG, VMH, KEGG or MetaCyc, so a group may be only a fragment of its pathway.
Identifiers like gvh:HMPREF9231_1208 are KEGG genes, often of other species, which seem to stand in for this genome's matching genes.

1. ATP:riboflavin 5'-phosphotransferase, EC 2.7.1.26
   Riboflavin + ATP ⇌ FMN + ADP  (cytosol)
   Genes: gvh:HMPREF9231_1208 or sbr:SY1_23010

2. ATP:FMN adenylyltransferase, EC 2.7.7.2
   ATP + FMN → FAD + PPi  (cytosol)
   Genes: gvh:HMPREF9231_1208 or sbr:SY1_23010

3. 5-amino-6-(5-phosphoribitylamino)uracil phosphatase, EC 3.1.3.-, 3.1.3.104
   5-Amino-6--5-phosphoribitylaminouracil + H2O → 4--1-D-Ribitylamino-5-aminouracil + Phosphate  (cytosol)
   Genes: clt:CM240_0372

4. FAD nucleotidohydrolase, EC 3.6.1.18, 3.6.1.9
   FAD + H2O → FMN + AMP + 2 H+  (cytosol)